MS_exchanges (MGXlab/DNNGIOR): genome-scale metabolic model of an organism or community that the file does not name
File MS_exchanges.sbml in the GitHub repository MGXlab/DNNGIOR.

The model has 2385 reactions, 2385 metabolites and 0 genes. Metabolites by compartment: extracellular space 2385.

Subsystems (reactions, genes):
- Exchange and demand reactions: 2385, 0